One subsystem of EMBL GEMs Anaerobiospirillum succiniciproducens DSM 6400, a genome-scale metabolic model of Anaerobiospirillum succiniciproducens DSM 6400: 11 reactions and 9 genes.
The model file names no subsystems; reactions are grouped by the subsystem or pathway that their identifiers have in BiGG, VMH, KEGG or MetaCyc, so a group may be only a fragment of its pathway.

reaction | equation | compartment | EC | gene rule | PMID
Allantoate amidinohydrolase  reversible | Allantoate + H2O ⇌ (-)-Ureidoglycolate + Urea | cytosol | 3.5.3.4 | - | -
Phosphoribosylpyrophosphate synthetase | ATP + Alpha-D-Ribose 5-phosphate ⇌ AMP + H+ + 5-Phospho-alpha-D-ribose 1-diphosphate | cytosol | 2.7.6.1 | H524_RS0101185 | -
ATP phosphoribosyltransferase | ATP + 5-Phospho-alpha-D-ribose 1-diphosphate → Diphosphate + 1-(5-Phosphoribosyl)-ATP | cytosol | 2.4.2.17 | hisG | -
Phosphoribosyl-ATP pyrophosphatase | H2O + 1-(5-Phosphoribosyl)-ATP → H+ + Diphosphate + 1-(5-Phosphoribosyl)-AMP | cytosol | 3.6.1.31 | hisI | -
Phosphoribosyl-AMP cyclohydrolase | H2O + 1-(5-Phosphoribosyl)-AMP → 1-(5-Phosphoribosyl)-5-[(5-phosphoribosylamino)methylideneamino]imidazole-4-carboxamide | cytosol | 3.5.4.19 | hisI | -
1-(5-phosphoribosyl)-5-[(5-phosphoribosylamino)methylideneamino)imidazole-4-carboxamide isomerase | 1-(5-Phosphoribosyl)-5-[(5-phosphoribosylamino)methylideneamino]imidazole-4-carboxamide ⇌ 5-[(5-phospho-1-deoxyribulos-1-ylamino)methylideneamino]-1-(5-phosphoribosyl)imidazole-4-carboxamide | cytosol | 5.3.1.16 | hisA | -
Imidazole-glycerol-3-phosphate synthase | L-Glutamine + 5-[(5-phospho-1-deoxyribulos-1-ylamino)methylideneamino]-1-(5-phosphoribosyl)imidazole-4-carboxamide → 5-Amino-1-(5-Phospho-D-ribosyl)imidazole-4-carboxamide + D-erythro-1-(Imidazol-4-yl)glycerol 3-phosphate + L-Glutamate + H+ | cytosol | 4.1.3.- | hisH and hisF | -
Imidazoleglycerol-phosphate dehydratase | D-erythro-1-(Imidazol-4-yl)glycerol 3-phosphate → H2O + 3-(Imidazol-4-yl)-2-oxopropyl phosphate | cytosol | 4.2.1.19 | hisB | -
Histidinol-phosphate transaminase | L-Glutamate + 3-(Imidazol-4-yl)-2-oxopropyl phosphate → 2-Oxoglutarate + L-Histidinol phosphate | cytosol | 2.6.1.9 | hisC | -
Histidinol-phosphatase | H2O + L-Histidinol phosphate → L-Histidinol + Phosphate | cytosol | 3.1.3.15 | hisB | -
Histidinol dehydrogenase | H2O + L-Histidinol + 2 NAD+ → 3 H+ + L-Histidine + 2 NADH | cytosol | 1.1.1.23 | hisD | -

Genes: hisG, hisD, hisB, hisC, hisH, hisF, hisI, hisA, H524_RS0101185

Subsystem: Histidine metabolism